AGORA2 Helicobacter pylori GAM42Ai: Purine synthesis
Organism: Helicobacter pylori GAM42Ai
4 reactions and 4 genes.
Reactions are grouped by the subsystem they have in other AGORA2 strains.

- N6-(1,2-Dicarboxyethyl)-AMP ⇌ AMP + Fumarate in the cytoplasm. adenylsuccinate lyase (EC 4.3.2.2), encoded by HMPREF1424_RS03115 or WP_001929908.1 or WP_001929908.1 or HMPREF1424_RS03115.
- (S)-2-[5-Amino-1-(5-phospho-D-ribosyl)imidazole-4-carboxamido]succinate ⇌ 5-Amino-1-(5-Phospho-D-ribosyl)imidazole-4-carboxamide + Fumarate in the cytoplasm. adenylosuccinate lyase (EC 4.3.2.2), encoded by WP_001929908.1 or HMPREF1424_RS03115 or HMPREF1424_RS03115 or WP_001929908.1.
- ATP + Glycine + 5-Phospho-beta-D-ribosylamine → ADP + N1-(5-Phospho-D-ribosyl)glycinamide + H+ + phosphate in the cytoplasm. phosphoribosylglycinamide synthetase (EC 6.3.4.13), encoded by 1159052.3.1545.peg.
- ATP + 2-(Formamido)-N1-(5-phospho-D-ribosyl)acetamidine → ADP + 5-amino-1-(5-phospho-D-ribosyl)imidazole + 2 H+ + phosphate in the cytoplasm. phosphoribosylaminoimidazole synthase (EC 6.3.3.1), encoded by 1159052.3.686_11.peg.